Citrate cycle (TCA cycle) in Dialister pneumosintes (metagenomic species pangenome msp_1193)
Subsystem of Gut microbiome atlas model msp_1193, a genome-scale metabolic model of Dialister pneumosintes (metagenomic species pangenome msp_1193). It holds 4 reactions.
The model file names no subsystems; reactions are grouped by the subsystem or pathway that their identifiers have in BiGG, VMH, KEGG or MetaCyc, so a group may be only a fragment of its pathway.

reaction | equation | compartment | EC | gene rule | PMID
rxn00250: Pyruvate:carbon-dioxide ligase (ADP-forming) | ATP + Pyruvate + H2CO3 <-> ADP + Phosphate + Oxaloacetate + H+ | cytosol | 6.4.1.1 | - | -
rxn00799: (S)-Malate hydro-lyase | L-Malate <-> H2O + Fumarate | cytosol | 4.2.1.2 | - | -
rxn06109: Succinate:ubiquinone oxidoreductase | Succinate + Q <-> Fumarate + QH2 | cytosol | 1.3.5.1 | - | -
rxn14048: 2-oxoglutarate:ferredoxin oxidoreductase (decarboxylating) | CoA + 2-Oxoglutarate + 2 Oxidizedferredoxin -> CO2 + 2 H+ + Succinyl-CoA + 2 Reducedferredoxin | cytosol | 1.2.7.3 | - | -